Geraniol degradation in Providencia stuartii
Subsystem of 588.252 (emmamglass/ProbioticsAndWomensHealth), a genome-scale metabolic model of Providencia stuartii. It holds 4 reactions and 5 genes.
The model file names no subsystems; reactions are grouped by the subsystem or pathway that their identifiers have in BiGG, VMH, KEGG or MetaCyc, so a group may be only a fragment of its pathway.
The model names genes by KEGG entries, such as pvc:G3341_02660. These are probably homologs, not this organism's own genes.

1. 3-hydroxy-5-methylhex-4-enoyl-CoA hydro-lyase, EC 4.2.1.-, 4.2.1.17
   (2E)-5-Methylhexa-2,4-dienoyl-CoA + H2O ⇌ 3-Hydroxy-5-methylhex-4-enoyl-CoA  (cytosol)
   Genes: pvc:G3341_02660 or pvc:G3341_07830 or pvc:G3341_00980

2. 3-hydroxy-5-methylhex-4-enoyl-CoA:NAD+ oxidoreductase, EC 1.1.1.35
   3-Hydroxy-5-methylhex-4-enoyl-CoA + NAD ⇌ 5-Methyl-3-oxo-4-hexenoyl-CoA + NADH + H+  (cytosol)
   Genes: pvc:G3341_02660 or pvc:G3341_07830

3. 3-methylcrotonyl-CoA:acetyl-CoA C-acyltransferase, EC 2.3.1.-, 2.3.1.16
   CoA + 5-Methyl-3-oxo-4-hexenoyl-CoA ⇌ Acetyl-CoA + Dimethylacryloyl-CoA  (cytosol)
   Genes: pvc:G3341_02655 or pvc:G3341_07825

4. 7-methyl-3-oxo-6-octenoyl-CoA:acetyl-CoA C-acyltransferase, EC 2.3.1.-, 2.3.1.16
   7-Methyl-3-oxo-6-octenoyl-CoA + CoA ⇌ 5-Methylhex-4-enoyl-CoA + Acetyl-CoA  (cytosol)
   Genes: pvc:G3341_02655 or pvc:G3341_07825

Genes: pvc:G3341_02660, pvc:G3341_07830, pvc:G3341_00980, pvc:G3341_02655, pvc:G3341_07825